# Metabolic pathways - Xenorhabdus hominickii (part 3 of 8)
KEGG pathway xho01100
Organism: Xenorhabdus hominickii (Prokaryotes > Bacteria > Enterobacteria > Xenorhabdus)
Genes are placed on KEGG's reference pathway by orthology. The organism may not use every step.

[Phenylacetate degradation, phenylaxetate => acetyl-CoA/succinyl-CoA (module M00878, complete in this genome)]
4) 2-Oxepin-2(3H)-ylideneacetyl-CoA <=> 3-Oxo-5,6-dehydrosuberyl-CoA semialdehyde. 2-Oxepin-2(3H)-ylideneacetyl-CoA + H2O <=> 3-Oxo-5,6-dehydrosuberyl-CoA semialdehyde (R09836, EC 3.3.2.12). Catalysed by oxepin-CoA hydrolase / 3-oxo-5,6-dehydrosuberyl-CoA semialdehyde dehydrogenase: A9255_15775.
5) 3-Oxo-5,6-dehydrosuberyl-CoA semialdehyde <=> 3-Oxo-5,6-dehydrosuberyl-CoA. 3-Oxo-5,6-dehydrosuberyl-CoA semialdehyde + NADP+ + H2O <=> 3-Oxo-5,6-dehydrosuberyl-CoA + NADPH + H+ (R09820, EC 1.2.1.91). Catalysed by oxepin-CoA hydrolase / 3-oxo-5,6-dehydrosuberyl-CoA semialdehyde dehydrogenase: A9255_15775.
6) 3-Oxo-5,6-dehydrosuberyl-CoA <=> 5-Carboxy-2-pentenoyl-CoA. 3-Oxo-5,6-dehydrosuberyl-CoA + CoA <=> 5-Carboxy-2-pentenoyl-CoA + Acetyl-CoA (R09839, EC 2.3.1.223). Catalysed by 3-oxo-5,6-didehydrosuberyl-CoA/3-oxoadipyl-CoA thiolase: A9255_15725; 2-(1,2-epoxy-1,2-dihydrophenyl)acetyl-CoA isomerase: A9255_15740.
7) 5-Carboxy-2-pentenoyl-CoA <=> (3S)-3-Hydroxyadipyl-CoA. 5-Carboxy-2-pentenoyl-CoA + H2O <=> (3S)-3-Hydroxyadipyl-CoA (R06942, EC 4.2.1.17). Catalysed by enoyl-CoA hydratase: A9255_15745; 3-hydroxyacyl-CoA dehydrogenase / enoyl-CoA hydratase / 3-hydroxybutyryl-CoA epimerase: A9255_01140; 3-hydroxyacyl-CoA dehydrogenase / enoyl-CoA hydratase / 3-hydroxybutyryl-CoA epimerase / enoyl-CoA isomerase: A9255_19115.
8) (3S)-3-Hydroxyadipyl-CoA <=> 3-Oxoadipyl-CoA. (3S)-3-Hydroxyadipyl-CoA + NAD+ <=> 3-Oxoadipyl-CoA + NADH + H+ (R06941, EC 1.1.1.157, 1.1.1.35). Catalysed by 3-hydroxybutyryl-CoA dehydrogenase: A9255_15735; 3-hydroxyacyl-CoA dehydrogenase / enoyl-CoA hydratase / 3-hydroxybutyryl-CoA epimerase: A9255_01140; 3-hydroxyacyl-CoA dehydrogenase / enoyl-CoA hydratase / 3-hydroxybutyryl-CoA epimerase / enoyl-CoA isomerase: A9255_19115.
9) 3-Oxoadipyl-CoA <=> Succinyl-CoA. Succinyl-CoA + Acetyl-CoA <=> CoA + 3-Oxoadipyl-CoA (R00829, EC 2.3.1.16, 2.3.1.174). Catalysed by acetyl-CoA acyltransferase: A9255_01145, fadA; 3-oxo-5,6-didehydrosuberyl-CoA/3-oxoadipyl-CoA thiolase: A9255_15725.

[Thiamine biosynthesis, prokaryotes, AIR (+ DXP/tyrosine) => TMP/TPP (module M00127, complete in this genome)]
1) Sulfur-carrier protein <=> Adenylyl-[sulfur-carrier protein]. Sulfur-carrier protein + ATP <=> Adenylyl-[sulfur-carrier protein] + Diphosphate (R07459, EC 2.7.7.73). Catalysed by sulfur carrier protein ThiS adenylyltransferase: A9255_16780.
2) Adenylyl-[sulfur-carrier protein] <=> Thiocarboxy-[sulfur-carrier protein]. [Enzyme]-S-sulfanylcysteine + Adenylyl-[sulfur-carrier protein] + Reduced acceptor <=> AMP + Thiocarboxy-[sulfur-carrier protein] + [Enzyme]-cysteine + Acceptor (R07461, EC 2.8.1.4). Catalysed by tRNA uracil 4-sulfurtransferase: A9255_11575.
3) New starting compound: L-Tyrosine <=> Iminoglycine. L-Tyrosine + S-Adenosyl-L-methionine + Reduced acceptor <=> Iminoglycine + 4-Cresol + 5'-Deoxyadenosine + L-Methionine + Acceptor (R10246, EC 4.1.99.19). Catalysed by 2-iminoacetate synthase: A9255_16765.
4) 1-Deoxy-D-xylulose 5-phosphate + Iminoglycine + Thiocarboxy-[sulfur-carrier protein] <=> 2-[(2R,5Z)-2-Carboxy-4-methylthiazol-5(2H)-ylidene]ethyl phosphate. 1-Deoxy-D-xylulose 5-phosphate + Iminoglycine + Thiocarboxy-[sulfur-carrier protein] <=> 2-[(2R,5Z)-2-Carboxy-4-methylthiazol-5(2H)-ylidene]ethyl phosphate + Sulfur-carrier protein + 2 H2O (R10247, EC 2.8.1.10). Catalysed by thiazole synthase: A9255_16770.
5) 2-[(2R,5Z)-2-Carboxy-4-methylthiazol-5(2H)-ylidene]ethyl phosphate <=> 2-(2-Carboxy-4-methylthiazol-5-yl)ethyl phosphate. Reaction R09977. No gene is listed for this step.
6) New starting compound: Aminoimidazole ribotide <=> 4-Amino-2-methyl-5-(phosphooxymethyl)pyrimidine. Aminoimidazole ribotide + S-Adenosyl-L-methionine <=> 4-Amino-2-methyl-5-(phosphooxymethyl)pyrimidine + 5'-Deoxyadenosine + L-Methionine + Formate + CO (R03472, EC 4.1.99.17). Catalysed by phosphomethylpyrimidine synthase: A9255_16790.
7) 4-Amino-2-methyl-5-(phosphooxymethyl)pyrimidine <=> 4-Amino-5-hydroxymethyl-2-methylpyrimidine diphosphate. ATP + 4-Amino-2-methyl-5-(phosphooxymethyl)pyrimidine <=> ADP + 4-Amino-5-hydroxymethyl-2-methylpyrimidine diphosphate (R04509, EC 2.7.4.7). Catalysed by hydroxymethylpyrimidine/phosphomethylpyrimidine kinase: A9255_02815.
8) 4-Amino-5-hydroxymethyl-2-methylpyrimidine diphosphate + 2-(2-Carboxy-4-methylthiazol-5-yl)ethyl phosphate <=> Thiamin monophosphate. 4-Amino-5-hydroxymethyl-2-methylpyrimidine diphosphate + 2-(2-Carboxy-4-methylthiazol-5-yl)ethyl phosphate <=> Thiamin monophosphate + Diphosphate + CO2 (R10712, EC 2.5.1.3). Catalysed by thiamine-phosphate pyrophosphorylase: A9255_16785.
9) Thiamin monophosphate <=> Thiamin diphosphate. ATP + Thiamin monophosphate <=> ADP + Thiamin diphosphate (R00617, EC 2.7.4.16). Catalysed by thiamine-monophosphate kinase: A9255_11645.

[Deoxyribonucleotide biosynthesis, ADP/GDP/CDP/UDP => dATP/dGTP/dCTP/dUTP (module M00053, complete in this genome)]
1) ADP <=> dADP. dADP + Thioredoxin disulfide + H2O <=> Thioredoxin + ADP (R02017, EC 1.17.4.1). Catalysed by ribonucleoside-diphosphate reductase alpha chain: A9255_08355; ribonucleoside-diphosphate reductase beta chain: A9255_08350.
2) dADP <=> dATP. ATP + dADP <=> ADP + dATP (R01137, EC 2.7.4.6). Catalysed by nucleoside-diphosphate kinase: A9255_00970.
3) New starting compound: GDP <=> dGDP. dGDP + Thioredoxin disulfide + H2O <=> GDP + Thioredoxin (R02019, EC 1.17.4.1). Catalysed by ribonucleoside-diphosphate reductase alpha chain: A9255_08355; ribonucleoside-diphosphate reductase beta chain: A9255_08350.
4) dGDP <=> dGTP. ATP + dGDP <=> ADP + dGTP (R01857, EC 2.7.4.6). Catalysed by nucleoside-diphosphate kinase: A9255_00970.
5) New starting compound: CDP <=> dCDP. dCDP + Thioredoxin disulfide + H2O <=> Thioredoxin + CDP (R02024, EC 1.17.4.1). Catalysed by ribonucleoside-diphosphate reductase alpha chain: A9255_08355; ribonucleoside-diphosphate reductase beta chain: A9255_08350.
6) dCDP <=> dCTP. ATP + dCDP <=> ADP + dCTP (R02326, EC 2.7.4.6). Catalysed by nucleoside-diphosphate kinase: A9255_00970.
7) New starting compound: UDP <=> dUDP. dUDP + Thioredoxin disulfide + H2O <=> Thioredoxin + UDP (R02018, EC 1.17.4.1). Catalysed by ribonucleoside-diphosphate reductase alpha chain: A9255_08355; ribonucleoside-diphosphate reductase beta chain: A9255_08350.
8) dUDP <=> dUTP. ATP + dUDP <=> ADP + dUTP (R02331, EC 2.7.4.6). Catalysed by nucleoside-diphosphate kinase: A9255_00970.

[Gluconeogenesis, oxaloacetate => fructose-6P (module M00003, complete in this genome)]
1) Oxaloacetate <=> Phosphoenolpyruvate. ATP + Oxaloacetate <=> ADP + Phosphoenolpyruvate + CO2 (R00341, EC 4.1.1.49). Catalysed by phosphoenolpyruvate carboxykinase (ATP): A9255_15575.
2) Phosphoenolpyruvate <=> 2-Phospho-D-glycerate. Reaction R00658 (A9255_19600), as in step 9 of module M00001.
3) 2-Phospho-D-glycerate <=> 3-Phospho-D-glycerate. Reaction R01518 (gpmA, A9255_11885), as in step 8 of module M00001.
4) 3-Phospho-D-glycerate <=> 3-Phospho-D-glyceroyl phosphate. Reaction R01512 (A9255_20545), as in step 7 of module M00001.
5) 3-Phospho-D-glyceroyl phosphate <=> D-Glyceraldehyde 3-phosphate. Reaction R01061 (A9255_06365), as in step 6 of module M00001.
6) D-Glyceraldehyde 3-phosphate <=> Glycerone phosphate. Reaction R01015 (A9255_14810), as in step 5 of module M00001.
7) Glycerone phosphate + D-Glyceraldehyde 3-phosphate <=> D-Fructose 1,6-bisphosphate. Reaction R01068 (A9255_20550, A9255_02820), as in step 4 of module M00001.
8) D-Fructose 1,6-bisphosphate <=> D-Fructose 6-phosphate. D-Fructose 1,6-bisphosphate + H2O <=> D-Fructose 6-phosphate + Orthophosphate (R00762, EC 3.1.3.11). Catalysed by fructose-1,6-bisphosphatase I: A9255_13760.

[Siroheme biosynthesis, glutamyl-tRNA => siroheme (module M00846, complete in this genome)]
1) L-Glutamyl-tRNA(Glu) <=> (S)-4-Amino-5-oxopentanoate. Reaction R04109 (A9255_04130), as in step 2 of module M00121.
2) (S)-4-Amino-5-oxopentanoate <=> 5-Aminolevulinate. Reaction R02272 (A9255_19540), as in step 3 of module M00121.
3) 5-Aminolevulinate <=> Porphobilinogen. Reaction R00036 (A9255_19090), as in step 4 of module M00121.
4) Porphobilinogen <=> Hydroxymethylbilane. Reaction R00084 (A9255_14130), as in step 5 of module M00121.
5) Hydroxymethylbilane <=> Uroporphyrinogen III. Reaction R03165 (A9255_14135), as in step 6 of module M00121.
6) Uroporphyrinogen III <=> Precorrin 2. 2 S-Adenosyl-L-methionine + Uroporphyrinogen III <=> 2 S-Adenosyl-L-homocysteine + Precorrin 2 (R03194, EC 2.1.1.107). Catalysed by uroporphyrin-III C-methyltransferase / precorrin-2 dehydrogenase / sirohydrochlorin ferrochelatase: A9255_19255; uroporphyrin-III C-methyltransferase: A9255_14140.
7) Precorrin 2 <=> Sirohydrochlorin. Precorrin 2 + NAD+ <=> Sirohydrochlorin + NADH + H+ (R03947, EC 1.3.1.76). Catalysed by uroporphyrin-III C-methyltransferase / precorrin-2 dehydrogenase / sirohydrochlorin ferrochelatase: A9255_19255.
8) Sirohydrochlorin <=> Siroheme. Siroheme + 2 H+ <=> Fe2+ + Sirohydrochlorin (R02864, EC 4.99.1.4). Catalysed by uroporphyrin-III C-methyltransferase / precorrin-2 dehydrogenase / sirohydrochlorin ferrochelatase: A9255_19255.

[PreQ1 biosynthesis, GTP => 7-Aminomethyl-7-deazaguanine (module M00988, complete in this genome)]
1) GTP <=> Formamidopyrimidine nucleoside triphosphate. Reaction R00428 (A9255_09155), as in step 1 of module M00126.
2) Formamidopyrimidine nucleoside triphosphate <=> 2,5-Diaminopyrimidine nucleoside triphosphate. Reaction R05046 (A9255_09155), as in step 2 of module M00126.
3) 2,5-Diaminopyrimidine nucleoside triphosphate <=> 2,5-Diamino-6-(5'-triphosphoryl-3',4'-trihydroxy-2'-oxopentyl)-amino-4-oxopyrimidine. Reaction R05048 (A9255_09155), as in step 3 of module M00126.
4) 2,5-Diamino-6-(5'-triphosphoryl-3',4'-trihydroxy-2'-oxopentyl)-amino-4-oxopyrimidine <=> 7,8-Dihydroneopterin 3'-triphosphate. Reaction R04639 (A9255_09155), as in step 4 of module M00126.
5) 7,8-Dihydroneopterin 3'-triphosphate <=> 6-Carboxy-5,6,7,8-tetrahydropterin. 7,8-Dihydroneopterin 3'-triphosphate + H2O <=> 6-Carboxy-5,6,7,8-tetrahydropterin + Acetaldehyde + Triphosphate (R09959, EC 4.1.2.50). Catalysed by 6-pyruvoyltetrahydropterin/6-carboxytetrahydropterin synthase: A9255_19185.
6) 6-Carboxy-5,6,7,8-tetrahydropterin <=> 7-Carboxy-7-carbaguanine. 6-Carboxy-5,6,7,8-tetrahydropterin <=> 7-Carboxy-7-carbaguanine + Ammonia (R10002, EC 4.3.99.3). Catalysed by 7-carboxy-7-deazaguanine synthase: A9255_19180.
7) 7-Carboxy-7-carbaguanine <=> 7-Cyano-7-carbaguanine. 2 ATP + Ammonia + 7-Carboxy-7-carbaguanine <=> 2 AMP + 2 Diphosphate + 7-Cyano-7-carbaguanine (R09978, EC 6.3.4.20). Catalysed by 7-cyano-7-deazaguanine synthase: A9255_11460.
8) 7-Cyano-7-carbaguanine <=> 7-Aminomethyl-7-carbaguanine. 7-Aminomethyl-7-carbaguanine + 2 NADP+ <=> 7-Cyano-7-carbaguanine + 2 NADPH + 2 H+ (R07605, EC 1.7.1.13). Catalysed by 7-cyano-7-deazaguanine reductase: A9255_18200.

[Shikimate pathway, phosphoenolpyruvate + erythrose-4P => chorismate (module M00022, complete in this genome)]
1) Phosphoenolpyruvate + D-Erythrose 4-phosphate <=> 2-Dehydro-3-deoxy-D-arabino-heptonate 7-phosphate. Phosphoenolpyruvate + D-Erythrose 4-phosphate + H2O <=> 2-Dehydro-3-deoxy-D-arabino-heptonate 7-phosphate + Orthophosphate (R01826, EC 2.5.1.54). Catalysed by 3-deoxy-7-phosphoheptulonate synthase: A9255_06810, A9255_09480, A9255_10175, A9255_10765.
2) 2-Dehydro-3-deoxy-D-arabino-heptonate 7-phosphate <=> 3-Dehydroquinate. 2-Dehydro-3-deoxy-D-arabino-heptonate 7-phosphate <=> 3-Dehydroquinate + Orthophosphate (R03083, EC 4.2.3.4). Catalysed by 3-dehydroquinate synthase: A9255_15515.
3) 3-Dehydroquinate <=> 3-Dehydroshikimate. 3-Dehydroquinate <=> 3-Dehydroshikimate + H2O (R03084, EC 4.2.1.10). Catalysed by 3-dehydroquinate dehydratase II: A9255_17125.
4) 3-Dehydroshikimate <=> Shikimate. Shikimate + NADP+ <=> 3-Dehydroshikimate + NADPH + H+ (R02413, EC 1.1.1.25). Catalysed by shikimate dehydrogenase: A9255_14370.
5) Shikimate <=> Shikimate 3-phosphate. ATP + Shikimate <=> ADP + Shikimate 3-phosphate (R02412, EC 2.7.1.71). Catalysed by shikimate kinase: A9255_10290, A9255_15520.
6) Shikimate 3-phosphate <=> 5-O-(1-Carboxyvinyl)-3-phosphoshikimate. Phosphoenolpyruvate + Shikimate 3-phosphate <=> Orthophosphate + 5-O-(1-Carboxyvinyl)-3-phosphoshikimate (R03460, EC 2.5.1.19). Catalysed by 3-phosphoshikimate 1-carboxyvinyltransferase: A9255_08835.
7) 5-O-(1-Carboxyvinyl)-3-phosphoshikimate <=> Chorismate. 5-O-(1-Carboxyvinyl)-3-phosphoshikimate <=> Chorismate + Orthophosphate (R01714, EC 4.2.3.5). Catalysed by chorismate synthase: A9255_01425.

[Pyridoxal phosphate biosynthesis, erythrose-4P => pyridoxal-P (module M00124, complete in this genome)]
1) D-Erythrose 4-phosphate <=> 4-Phospho-D-erythronate. D-Erythrose 4-phosphate + NAD+ + H2O <=> 4-Phospho-D-erythronate + NADH + H+ (R01825, EC 1.2.1.72). Catalysed by D-erythrose 4-phosphate dehydrogenase: A9255_20540.
2) 4-Phospho-D-erythronate <=> 2-Oxo-3-hydroxy-4-phosphobutanoate. 4-Phospho-D-erythronate + NAD+ <=> 2-Oxo-3-hydroxy-4-phosphobutanoate + NADH + H+ (R04210, EC 1.1.1.290). Catalysed by erythronate-4-phosphate dehydrogenase: A9255_01500.
3) 2-Oxo-3-hydroxy-4-phosphobutanoate <=> O-Phospho-4-hydroxy-L-threonine. O-Phospho-4-hydroxy-L-threonine + 2-Oxoglutarate <=> 2-Oxo-3-hydroxy-4-phosphobutanoate + L-Glutamate (R05085, EC 2.6.1.52). Catalysed by phosphoserine aminotransferase: A9255_08840.
4) O-Phospho-4-hydroxy-L-threonine <=> 2-Amino-3-oxo-4-phosphonooxybutyrate. O-Phospho-4-hydroxy-L-threonine + NAD+ <=> 2-Amino-3-oxo-4-phosphonooxybutyrate + NADH + H+ (R05681, EC 1.1.1.262). Catalysed by 4-hydroxythreonine-4-phosphate dehydrogenase: A9255_17970.
5) 2-Amino-3-oxo-4-phosphonooxybutyrate <=> 3-Amino-2-oxopropyl phosphate. 2-Amino-3-oxo-4-phosphonooxybutyrate <=> 3-Amino-2-oxopropyl phosphate + CO2 (R07406, EC 1.1.1.262). Catalysed by 4-hydroxythreonine-4-phosphate dehydrogenase: A9255_17970.
6) 3-Amino-2-oxopropyl phosphate <=> Pyridoxine phosphate. 3-Amino-2-oxopropyl phosphate + 1-Deoxy-D-xylulose 5-phosphate <=> Pyridoxine phosphate + Orthophosphate + 2 H2O (R05838, EC 2.6.99.2). Catalysed by pyridoxine 5-phosphate synthase: A9255_00615.
7) Pyridoxine phosphate <=> Pyridoxal phosphate. Pyridoxine phosphate + Oxygen <=> Hydrogen peroxide + Pyridoxal phosphate (R00278, EC 1.4.3.5). Catalysed by pyridoxamine 5'-phosphate oxidase: A9255_06685.

[UDP-MurNAc biosynthesis, Fru-6P => UDP-MurNAc (module M00995, complete in this genome)]
1) D-Fructose 6-phosphate <=> D-Glucosamine 6-phosphate. L-Glutamine + D-Fructose 6-phosphate <=> L-Glutamate + D-Glucosamine 6-phosphate (R00768, EC 2.6.1.16). Catalysed by glutamine---fructose-6-phosphate transaminase (isomerizing): A9255_15305.
2) D-Glucosamine 6-phosphate <=> alpha-D-Glucosamine 1-phosphate. alpha-D-Glucosamine 1-phosphate <=> D-Glucosamine 6-phosphate (R02060, EC 5.4.2.10). Catalysed by phosphoglucosamine mutase: A9255_13675.
3) alpha-D-Glucosamine 1-phosphate <=> N-Acetyl-alpha-D-glucosamine 1-phosphate. Acetyl-CoA + alpha-D-Glucosamine 1-phosphate <=> CoA + N-Acetyl-alpha-D-glucosamine 1-phosphate (R05332, EC 2.3.1.157). Catalysed by bifunctional UDP-N-acetylglucosamine pyrophosphorylase / glucosamine-1-phosphate N-acetyltransferase: A9255_15310.
4) N-Acetyl-alpha-D-glucosamine 1-phosphate <=> UDP-N-acetyl-alpha-D-glucosamine. UTP + N-Acetyl-alpha-D-glucosamine 1-phosphate <=> Diphosphate + UDP-N-acetyl-alpha-D-glucosamine (R00416, EC 2.7.7.23). Catalysed by bifunctional UDP-N-acetylglucosamine pyrophosphorylase / glucosamine-1-phosphate N-acetyltransferase: A9255_15310.
5) UDP-N-acetyl-alpha-D-glucosamine <=> UDP-N-acetyl-3-(1-carboxyvinyl)-D-glucosamine. Phosphoenolpyruvate + UDP-N-acetyl-alpha-D-glucosamine <=> UDP-N-acetyl-3-(1-carboxyvinyl)-D-glucosamine + Orthophosphate (R00660, EC 2.5.1.7). Catalysed by UDP-N-acetylglucosamine 1-carboxyvinyltransferase: A9255_17315.
6) UDP-N-acetyl-3-(1-carboxyvinyl)-D-glucosamine <=> UDP-N-acetylmuramate. UDP-N-acetylmuramate + NAD+ <=> UDP-N-acetyl-3-(1-carboxyvinyl)-D-glucosamine + NADH + H+ (R03191, EC 1.3.1.98). Catalysed by UDP-N-acetylmuramate dehydrogenase: A9255_14600. Alternatively: UDP-N-acetylmuramate + NADP+ <=> UDP-N-acetyl-3-(1-carboxyvinyl)-D-glucosamine + NADPH + H+ (R03192, EC 1.3.1.98). Catalysed by UDP-N-acetylmuramate dehydrogenase: A9255_14600.

[Methylcitrate cycle (module M00982, complete in this genome)]
1) Oxaloacetate + Propanoyl-CoA <=> 2-Methylcitrate. 2-Methylcitrate + CoA <=> Propanoyl-CoA + Oxaloacetate + H2O (R00931, EC 2.3.3.5). Catalysed by 2-methylcitrate synthase: A9255_00210.
2) 2-Methylcitrate <=> 2-Methyl-trans-aconitate. Reaction R11263. No gene is listed for this step.
3) 2-Methyl-trans-aconitate <=> (Z)-But-2-ene-1,2,3-tricarboxylate. Reaction R11264. No gene is listed for this step.
* Alternative to steps 2-3: 2-Methylcitrate <=> (Z)-But-2-ene-1,2,3-tricarboxylate. 2-Methylcitrate <=> (Z)-But-2-ene-1,2,3-tricarboxylate + H2O (R04424, EC 4.2.1.79). Catalysed by 2-methylcitrate dehydratase: A9255_00205.
4) (Z)-But-2-ene-1,2,3-tricarboxylate <=> (2S,3R)-3-Hydroxybutane-1,2,3-tricarboxylate. (2S,3R)-3-Hydroxybutane-1,2,3-tricarboxylate <=> (Z)-But-2-ene-1,2,3-tricarboxylate + H2O (R04425, EC 4.2.1.99). Catalysed by aconitate hydratase 2 / 2-methylisocitrate dehydratase: A9255_11030; aconitate hydratase A / 2-methylisocitrate dehydratase: A9255_05640.
5) (2S,3R)-3-Hydroxybutane-1,2,3-tricarboxylate <=> Succinate. (2S,3R)-3-Hydroxybutane-1,2,3-tricarboxylate <=> Pyruvate + Succinate (R00409, EC 4.1.3.30). Catalysed by isocitrate/methylisocitrate lyase: A9255_18450; methylisocitrate lyase: A9255_00215.
6) Succinate <=> Fumarate. Reaction R02164 (A9255_09590, A9255_09585, A9255_09600, A9255_09595, A9255_16925, A9255_16920, A9255_16915, A9255_16910), as in step 8 of module M00009.
7) Fumarate <=> (S)-Malate. Reaction R01082 (A9255_05525), as in step 9 of module M00009.
8) (S)-Malate <=> Oxaloacetate. Reaction R00342 (A9255_13745), as in step 10 of module M00009.

[Tryptophan biosynthesis, chorismate => tryptophan (module M00023, complete in this genome)]
1) Chorismate <=> Anthranilate. Chorismate + Ammonia <=> Anthranilate + Pyruvate + H2O (R00985, EC 4.1.3.27). Catalysed by anthranilate synthase component I: A9255_05695; anthranilate synthase component II: A9255_05700. Alternatively: Chorismate + L-Glutamine <=> Anthranilate + Pyruvate + L-Glutamate (R00986, EC 4.1.3.27). Catalysed by anthranilate synthase component I: A9255_05695; anthranilate synthase component II: A9255_05700.
2) Anthranilate <=> N-(5-Phospho-D-ribosyl)anthranilate. N-(5-Phospho-D-ribosyl)anthranilate + Diphosphate <=> Anthranilate + 5-Phospho-alpha-D-ribose 1-diphosphate (R01073, EC 2.4.2.18). Catalysed by anthranilate phosphoribosyltransferase: A9255_05705.
3) N-(5-Phospho-D-ribosyl)anthranilate <=> 1-(2-Carboxyphenylamino)-1-deoxy-D-ribulose 5-phosphate (R03509, EC 5.3.1.24). Catalysed by indole-3-glycerol phosphate synthase / phosphoribosylanthranilate isomerase: A9255_05710.
4) 1-(2-Carboxyphenylamino)-1-deoxy-D-ribulose 5-phosphate <=> Indoleglycerol phosphate. 1-(2-Carboxyphenylamino)-1-deoxy-D-ribulose 5-phosphate <=> Indoleglycerol phosphate + CO2 + H2O (R03508, EC 4.1.1.48). Catalysed by indole-3-glycerol phosphate synthase / phosphoribosylanthranilate isomerase: A9255_05710.
5) Indoleglycerol phosphate <=> L-Tryptophan. L-Serine + Indoleglycerol phosphate <=> L-Tryptophan + D-Glyceraldehyde 3-phosphate + H2O (R02722, EC 4.2.1.20). Catalysed by tryptophan synthase alpha chain: A9255_05720; tryptophan synthase beta chain: A9255_05715.

[De novo pyrimidine biosynthesis, glutamine (+ PRPP) => UMP (module M00051, complete in this genome)]
1) L-Glutamine <=> Carbamoyl phosphate. 2 ATP + L-Glutamine + HCO3- + H2O <=> 2 ADP + Orthophosphate + L-Glutamate + Carbamoyl phosphate (R00575, EC 6.3.5.5). Catalysed by carbamoyl-phosphate synthase large subunit: A9255_12095; carbamoyl-phosphate synthase small subunit: A9255_12090.
2) Carbamoyl phosphate <=> N-Carbamoyl-L-aspartate. Carbamoyl phosphate + L-Aspartate <=> Orthophosphate + N-Carbamoyl-L-aspartate (R01397, EC 2.1.3.2). Catalysed by aspartate carbamoyltransferase catalytic subunit: A9255_13505; aspartate carbamoyltransferase regulatory subunit: A9255_13535.
3) N-Carbamoyl-L-aspartate <=> (S)-Dihydroorotate. (S)-Dihydroorotate + H2O <=> N-Carbamoyl-L-aspartate (R01993, EC 3.5.2.3). Catalysed by dihydroorotase: A9255_01955.
4) (S)-Dihydroorotate <=> Orotate. (S)-Dihydroorotate + Quinone <=> Orotate + Hydroquinone (R01868, EC 1.3.5.2). Catalysed by dihydroorotate dehydrogenase: A9255_08710.
5) Orotate + 5-Phospho-alpha-D-ribose 1-diphosphate <=> Orotidine 5'-phosphate. Orotidine 5'-phosphate + Diphosphate <=> Orotate + 5-Phospho-alpha-D-ribose 1-diphosphate (R01870, EC 2.4.2.10). Catalysed by orotate phosphoribosyltransferase: A9255_15070.
6) Orotidine 5'-phosphate <=> UMP. Orotidine 5'-phosphate <=> UMP + CO2 (R00965, EC 4.1.1.23). Catalysed by orotidine-5'-phosphate decarboxylase: A9255_05620.

[Glyoxylate cycle (module M00012, complete in this genome)]
1) Acetyl-CoA + Oxaloacetate <=> Citrate. Reaction R00351 (A9255_09605, A9255_00210), as in step 1 of module M00009.
2) Citrate <=> cis-Aconitate. Reaction R01325 (A9255_05640, A9255_11030), as in step 2 of module M00009.
3) cis-Aconitate <=> Isocitrate. Reaction R01900 (A9255_05640, A9255_11030), as in step 2 of module M00009.
4) Isocitrate <=> Glyoxylate. Isocitrate <=> Succinate + Glyoxylate (R00479, EC 4.1.3.1). Catalysed by isocitrate/methylisocitrate lyase: A9255_18450.
5) Acetyl-CoA + Glyoxylate <=> (S)-Malate. (S)-Malate + CoA <=> Acetyl-CoA + H2O + Glyoxylate (R00472, EC 2.3.3.9). Catalysed by malate synthase: A9255_18445.
6) (S)-Malate <=> Oxaloacetate. Reaction R00342 (A9255_13745), as in step 10 of module M00009.

[Und-P-alpha-L-Ara4N biosynthesis, UDP-Glc => UDP-L-Ara4FN => Und-P-alpha-L-Ara4N (module M00761, complete in this genome)]
1) UDP-glucose <=> UDP-glucuronate. UDP-glucose + H2O + 2 NAD+ <=> UDP-glucuronate + 2 NADH + 2 H+ (R00286, EC 1.1.1.22). Catalysed by UDPglucose 6-dehydrogenase: A9255_05850.
2) UDP-glucuronate <=> UDP-L-Ara4O. UDP-glucuronate + NAD+ <=> UDP-L-Ara4O + CO2 + NADH + H+ (R07658, EC 1.1.1.305). Catalysed by UDP-4-amino-4-deoxy-L-arabinose formyltransferase / UDP-glucuronic acid dehydrogenase (UDP-4-keto-hexauronic acid decarboxylating): A9255_06875.
3) UDP-L-Ara4O <=> UDP-L-Ara4N. UDP-L-Ara4O + L-Glutamate <=> UDP-L-Ara4N + 2-Oxoglutarate (R07659, EC 2.6.1.87). Catalysed by UDP-4-amino-4-deoxy-L-arabinose-oxoglutarate aminotransferase: A9255_06885.
4) UDP-L-Ara4N <=> UDP-L-Ara4FN. 10-Formyltetrahydrofolate + UDP-L-Ara4N <=> Tetrahydrofolate + UDP-L-Ara4FN (R07660, EC 2.1.2.13). Catalysed by UDP-4-amino-4-deoxy-L-arabinose formyltransferase / UDP-glucuronic acid dehydrogenase (UDP-4-keto-hexauronic acid decarboxylating): A9255_06875.
5) UDP-L-Ara4FN <=> Undecaprenyl phosphate alpha-L-Ara4FN. UDP-L-Ara4FN + di-trans,poly-cis-Undecaprenyl phosphate <=> Undecaprenyl phosphate alpha-L-Ara4FN + UDP (R07661, EC 2.4.2.53). Catalysed by undecaprenyl-phosphate 4-deoxy-4-formamido-L-arabinose transferase: A9255_06880.
6) Undecaprenyl phosphate alpha-L-Ara4FN <=> Undecaprenyl phosphate alpha-L-Ara4N. Undecaprenyl phosphate alpha-L-Ara4FN + H2O <=> Undecaprenyl phosphate alpha-L-Ara4N + Formate (R07662, EC 3.5.1.-). Catalysed by undecaprenyl phosphate-alpha-L-ara4FN deformylase: A9255_06870.

[Pyrimidine deoxyribonucleotide biosynthesis, UDP => dTTP (module M00938, complete in this genome)]
1) UDP <=> dUDP. Reaction R02018 (A9255_08355, A9255_08350), as in step 7 of module M00053.
2) dUDP <=> dUTP. Reaction R02331 (A9255_00970), as in step 8 of module M00053.
3) dUTP <=> dUMP. dUTP + H2O <=> dUMP + Diphosphate (R02100, EC 3.6.1.23). Catalysed by dUTP diphosphatase: A9255_15060.
4) dUMP <=> dTMP. dUMP + 5,10-Methylenetetrahydrofolate <=> Dihydrofolate + dTMP (R02101, EC 2.1.1.45). Catalysed by thymidylate synthase: A9255_18050.
5) dTMP <=> dTDP. ATP + dTMP <=> ADP + dTDP (R02094, EC 2.7.4.9). Catalysed by dTMP kinase: A9255_07645.
6) dTDP <=> dTTP. ATP + dTDP <=> ADP + dTTP (R02093, EC 2.7.4.6). Catalysed by nucleoside-diphosphate kinase: A9255_00970.

[Ornithine biosynthesis, glutamate => ornithine (module M00028, complete in this genome)]
1) L-Glutamate <=> N-Acetyl-L-glutamate. Acetyl-CoA + L-Glutamate <=> CoA + N-Acetyl-L-glutamate (R00259, EC 2.3.1.1). Catalysed by amino-acid N-acetyltransferase: A9255_18095.
2) N-Acetyl-L-glutamate <=> N-Acetyl-L-glutamate 5-phosphate. ATP + N-Acetyl-L-glutamate <=> ADP + N-Acetyl-L-glutamate 5-phosphate (R02649, EC 2.7.2.8). Catalysed by acetylglutamate kinase: A9255_14680.
3) N-Acetyl-L-glutamate 5-phosphate <=> N-Acetyl-L-glutamate 5-semialdehyde. N-Acetyl-L-glutamate 5-semialdehyde + Orthophosphate + NADP+ <=> N-Acetyl-L-glutamate 5-phosphate + NADPH + H+ (R03443, EC 1.2.1.38). Catalysed by N-acetyl-gamma-glutamyl-phosphate reductase: A9255_14685.
4) N-Acetyl-L-glutamate 5-semialdehyde <=> N-Acetylornithine. N-Acetylornithine + 2-Oxoglutarate <=> N-Acetyl-L-glutamate 5-semialdehyde + L-Glutamate (R02283, EC 2.6.1.11). Catalysed by acetylornithine/N-succinyldiaminopimelate aminotransferase: A9255_16530.
5) N-Acetylornithine <=> L-Ornithine. N-Acetylornithine + H2O <=> Acetate + L-Ornithine (R00669, EC 3.5.1.16). Catalysed by acetylornithine deacetylase: A9255_14690.

[Guanine ribonucleotide biosynthesis, IMP => GDP,GTP (module M00050, complete in this genome)]
1) IMP <=> Xanthosine 5'-phosphate. IMP + NAD+ + H2O <=> Xanthosine 5'-phosphate + NADH + H+ (R01130, EC 1.1.1.205). Catalysed by IMP dehydrogenase: A9255_03445.
2) Xanthosine 5'-phosphate <=> GMP. ATP + Xanthosine 5'-phosphate + Ammonia <=> AMP + Diphosphate + GMP (R01230, EC 6.3.5.2). Catalysed by GMP synthase (glutamine-hydrolysing): A9255_03450. Alternatively: ATP + Xanthosine 5'-phosphate + L-Glutamine + H2O <=> AMP + Diphosphate + GMP + L-Glutamate (R01231, EC 6.3.5.2). Catalysed by GMP synthase (glutamine-hydrolysing): A9255_03450.
3) GMP <=> GDP. ATP + GMP <=> ADP + GDP (R00332, EC 2.7.4.8). Catalysed by guanylate kinase: A9255_16105.
4) GDP <=> GTP. ATP + GDP <=> ADP + GTP (R00330, EC 2.7.4.6). Catalysed by nucleoside-diphosphate kinase: A9255_00970.

[Pyrimidine ribonucleotide biosynthesis, UMP => UDP/UTP,CDP/CTP (module M00052, complete in this genome)]
1) UMP <=> UDP. ATP + UMP <=> ADP + UDP (R00158, EC 2.7.4.22). Catalysed by uridylate kinase: A9255_18275.
2) UDP <=> UTP. ATP + UDP <=> ADP + UTP (R00156, EC 2.7.4.6). Catalysed by nucleoside-diphosphate kinase: A9255_00970.
3) UTP <=> CTP. ATP + UTP + Ammonia <=> ADP + Orthophosphate + CTP (R00571, EC 6.3.4.2). Catalysed by CTP synthase: A9255_19595. Alternatively: ATP + UTP + L-Glutamine + H2O <=> ADP + Orthophosphate + CTP + L-Glutamate (R00573, EC 6.3.4.2). Catalysed by CTP synthase: A9255_19595.
4) CTP <=> CDP. ATP + CDP <=> ADP + CTP (R00570, EC 2.7.4.6). Catalysed by nucleoside-diphosphate kinase: A9255_00970.

[ADP-LDmanHep biosynthesis, sedoheptulose-7P => ADP-LDmanHep (module M00064, complete in this genome)]
1) Sedoheptulose 7-phosphate <=> D-glycero-beta-D-manno-Heptose 7-phosphate (R05645, EC 5.3.1.28). Catalysed by D-sedoheptulose 7-phosphate isomerase: A9255_10425.
2) D-glycero-beta-D-manno-Heptose 7-phosphate <=> D-glycero-beta-D-manno-Heptose 1,7-bisphosphate. ATP + D-glycero-beta-D-manno-Heptose 7-phosphate <=> ADP + D-glycero-beta-D-manno-Heptose 1,7-bisphosphate (R05646, EC 2.7.1.167). Catalysed by D-beta-D-heptose 7-phosphate kinase / D-beta-D-heptose 1-phosphate adenosyltransferase: A9255_17880.
3) D-glycero-beta-D-manno-Heptose 1,7-bisphosphate <=> D-glycero-beta-D-manno-Heptose 1-phosphate. D-glycero-beta-D-manno-Heptose 1,7-bisphosphate + H2O <=> D-glycero-beta-D-manno-Heptose 1-phosphate + Orthophosphate (R05647, EC 3.1.3.82). Catalysed by D-glycero-D-manno-heptose 1,7-bisphosphate phosphatase: A9255_18410.
4) D-glycero-beta-D-manno-Heptose 1-phosphate <=> ADP-D-glycero-beta-D-manno-heptose. ATP + D-glycero-beta-D-manno-Heptose 1-phosphate <=> Diphosphate + ADP-D-glycero-beta-D-manno-heptose (R05644, EC 2.7.7.70). Catalysed by D-beta-D-heptose 7-phosphate kinase / D-beta-D-heptose 1-phosphate adenosyltransferase: A9255_17880.
5) ADP-D-glycero-beta-D-manno-heptose <=> ADP-L-glycero-beta-D-manno-heptose (R05176, EC 5.1.3.20). Catalysed by ADP-L-glycero-D-manno-heptose 6-epimerase: A9255_14950.

[Coenzyme A biosynthesis, pantothenate => CoA (module M00120, complete in this genome)]
1) Pantothenate <=> D-4'-Phosphopantothenate. ATP + Pantothenate <=> ADP + D-4'-Phosphopantothenate (R03018, EC 2.7.1.33). Catalysed by type I pantothenate kinase: A9255_14590.
2) D-4'-Phosphopantothenate <=> (R)-4'-Phosphopantothenoyl-L-cysteine. CTP + D-4'-Phosphopantothenate + L-Cysteine <=> CMP + Diphosphate + (R)-4'-Phosphopantothenoyl-L-cysteine (R04231, EC 6.3.2.5). Catalysed by phosphopantothenoylcysteine decarboxylase / phosphopantothenate---cysteine ligase: A9255_15055.
3) (R)-4'-Phosphopantothenoyl-L-cysteine <=> Pantetheine 4'-phosphate. (R)-4'-Phosphopantothenoyl-L-cysteine <=> Pantetheine 4'-phosphate + CO2 (R03269, EC 4.1.1.36). Catalysed by phosphopantothenoylcysteine decarboxylase / phosphopantothenate---cysteine ligase: A9255_15055.
4) Pantetheine 4'-phosphate <=> Dephospho-CoA. ATP + Pantetheine 4'-phosphate <=> Diphosphate + Dephospho-CoA (R03035, EC 2.7.7.3). Catalysed by pantetheine-phosphate adenylyltransferase: A9255_15005.
5) Dephospho-CoA <=> CoA. ATP + Dephospho-CoA <=> ADP + CoA (R00130, EC 2.7.1.24). Catalysed by dephospho-CoA kinase: A9255_11080.

[Biotin biosynthesis, pimeloyl-ACP/CoA => biotin (module M00123, complete in this genome)]
1) Pimeloyl-[acyl-carrier protein] <=> 8-Amino-7-oxononanoate. Pimeloyl-[acyl-carrier protein] + L-Alanine <=> 8-Amino-7-oxononanoate + Acyl-carrier protein + CO2 (R10124, EC 2.3.1.47). Catalysed by 8-amino-7-oxononanoate synthase: A9255_09355.
2) New starting compound: Pimeloyl-CoA <=> 8-Amino-7-oxononanoate. Pimeloyl-CoA + L-Alanine <=> 8-Amino-7-oxononanoate + CoA + CO2 (R03210, EC 2.3.1.47). Catalysed by 8-amino-7-oxononanoate synthase: A9255_09355.
